1-Acyl-sn-glycero-3-phosphoethanolamine (N-C16:0) metabolism (SMP0700965)

Organism: Pseudoflavonifractor capillosus ATCC 29799
Category: Metabolite Pathway / Metabolic
Propagated by homology from SMP0653487

Description:
The metabolism of 1-Acyl-sn-glycero-3-phosphoethanolamine compounds represents a tightly coordinated sequence of biosynthetic and degradative processes that connect lipid metabolism with central carbon pathways such as glycolysis. The pathway typically begins with the formation of glycerol 3-phosphate, generated through the NADPH-dependent reduction of dihydroxyacetone phosphate (DHAP) by glycerol-3-phosphate dehydrogenase, linking the lipid pathway to glycolytic intermediates. This glycerol 3-phosphate then serves as a foundational scaffold for phospholipid biosynthesis. In the first acylation step, glycerol-3-phosphate acyltransferase transfers an acyl group from a corresponding acyl-CoA (such as lauroyl-, myristoyl-, or palmitoyl-CoA) to the sn-1 position, producing a lysophosphatidic acid (LysoPA) species. A second acyl chain, typically unsaturated, is added at the sn-2 position by 1-acylglycerol-3-phosphate O-acyltransferase, forming a fully acylated phosphatidic acid (PA). This PA is then activated by CDP-diglyceride synthetase using cytidine triphosphate (CTP) to yield CDP-diacylglycerol (CDP-DG), a key intermediate in the biosynthesis of phospholipids. Through the action of phosphatidylserine synthase, L-serine is incorporated to form phosphatidylserine (PS), which is subsequently decarboxylated by phosphatidylserine decarboxylase to produce phosphatidylethanolamine (PE). This PE can then undergo N-acylation of its ethanolamine headgroup, catalyzed by phospholipase A1, which transfers an additional acyl group (often saturated) from an acyl-CoA to form 1-Acyl-sn-glycero-3-phosphoethanolamine (N-acyl-PE). At this point, the N-acyl-PE molecule may function as a membrane-associated signaling or structural lipid. However, it can also be routed back into central metabolism. Glycerophosphoryl diester phosphodiesterase hydrolyzes the compound to yield 1-acyl-sn-glycerol 3-phosphate, ethanolamine, and a proton. The liberated ethanolamine is further catabolized by ethanolamine ammonia-lyase, which converts it into acetaldehyde and ammonia. Acetaldehyde is then oxidized by acetaldehyde dehydrogenase in the presence of NAD⁺ and Coenzyme A to form acetyl-CoA, a core metabolic intermediate that feeds directly into the TCA cycle or glycolysis via the acetyl-CoA.